One subsystem of filtered-Reactions.tbl (DriesClose/Validation-PaRMMoSaHN), a genome-scale metabolic model of an organism or community that the file does not name: 30 reactions and 17 genes.

1. (S)-3-Hydroxybutanoyl-CoA:NAD+ oxidoreductase, EC 1.1.1.35
   NAD + (S)-3-Hydroxybutyryl-CoA ⇌ H+ + NADH + Acetoacetyl-CoA  (cytosol)
   Genes: HFBJIN_01740

2. Acetyl-CoA:acetyl-CoA C-acetyltransferase, EC 2.3.1.16, 2.3.1.9
   2 Acetyl-CoA ⇌ CoA + Acetoacetyl-CoA  (cytosol)
   Genes: HFBJIN_02335 or HFBJIN_18645

3. Acetoacetyl-CoA:acetate CoA-transferase, EC 2.8.3.1, 2.8.3.8
   Acetoacetyl-CoA + Acetate ⇌ Acetyl-CoA + Acetoacetate  (cytosol)
   Genes: (HFBJIN_10585 or HFBJIN_13685 or HFBJIN_17070 or HFBJIN_17395 or HFBJIN_19550 or HFBJIN_23095) and (HFBJIN_13680 or HFBJIN_15120 or HFBJIN_19625)

4. butanoyl-CoA:acetyl-CoA C-butanoyltransferase, EC 2.3.1.9, 2.3.1.16
   Acetyl-CoA + Butyryl-CoA ⇌ CoA + 3-Oxohexanoyl-CoA  (cytosol)
   Genes: HFBJIN_02335 or HFBJIN_18645

5. (S)-Hydroxyhexanoyl-CoA:NAD+ oxidoreductase, EC 1.1.1.35
   NAD + (S)-Hydroxyhexanoyl-CoA ⇌ H+ + NADH + 3-Oxohexanoyl-CoA  (cytosol)
   Genes: HFBJIN_01740

6. Butanoyl-CoA:acetate CoA-transferase, EC 2.8.3.1, 2.8.3.8
   Acetate + Butyryl-CoA ⇌ Acetyl-CoA + Butyrate  (cytosol)
   Genes: (HFBJIN_10585 or HFBJIN_13685 or HFBJIN_17070 or HFBJIN_17395 or HFBJIN_19550 or HFBJIN_23095) and (HFBJIN_13680 or HFBJIN_15120 or HFBJIN_19625)

7. 3-hydroxy-5-oxohexanoyl-CoA:acetate CoA-transferase, EC 2.8.3.1, 2.8.3.8
   H+ + Acetyl-CoA + 3-Hydroxy-5-oxohexanoate ⇌ Acetate + 3-Hydroxy-5-oxohexanoyl-CoA  (cytosol)
   Genes: (HFBJIN_10585 or HFBJIN_13685 or HFBJIN_17070 or HFBJIN_17395 or HFBJIN_19550 or HFBJIN_23095) and (HFBJIN_13680 or HFBJIN_15120 or HFBJIN_19625)

8. Acyl-CoA:acetate CoA-transferase, EC 2.8.3.1, 2.8.3.8
   Acetate + Acyl-CoA → H+ + Acetyl-CoA + Alkanate  (cytosol)
   Genes: (HFBJIN_10585 or HFBJIN_13685 or HFBJIN_17070 or HFBJIN_17395 or HFBJIN_19550 or HFBJIN_23095) and (HFBJIN_13680 or HFBJIN_15120 or HFBJIN_19625)

9. Acetyl-CoA:hexanoate-CoA transferase, EC 2.8.3.1, 2.8.3.8
   Acetyl-CoA + Hexanoate ⇌ Acetate + Hexanoyl-CoA  (cytosol)
   Genes: (HFBJIN_10585 or HFBJIN_13685 or HFBJIN_17070 or HFBJIN_17395 or HFBJIN_19550 or HFBJIN_23095) and (HFBJIN_13680 or HFBJIN_15120 or HFBJIN_19625)

10. (S)-3-Hydroxybutanoyl-CoA hydro-lyase, EC 4.2.1.150
   (S)-3-Hydroxybutyryl-CoA ⇌ H2O + Crotonyl-CoA  (cytosol)
   Genes: HFBJIN_23100

11. (3R)-3-Hydroxybutanoyl-CoA hydro-lyase, EC 4.2.1.150
   (R)-3-Hydroxybutanoyl-CoA ⇌ H2O + Crotonyl-CoA  (cytosol)
   Genes: HFBJIN_23100

12. rxn03874, EC 4.2.1.150
   H2O + H+ + Crotonyl-CoA ⇌ 3-Hydroxybutanoyl-CoA  (cytosol)
   Genes: HFBJIN_23100

13. Butyryl-CoA dehydrogenase (Etf complex), EC 1.3.1.109
   2 NADH + Crotonyl-CoA + 2 Oxidizedferredoxin → 2 NAD + Butyryl-CoA + 2 Reducedferredoxin  (cytosol)
   Genes: HFBJIN_01670 or HFBJIN_01735 or HFBJIN_10570 or HFBJIN_14935

14. (S)-3-Hydroxyhexadecanoyl-CoA:NAD+ oxidoreductase, EC 1.1.1.35
   NAD + (S)-3-Hydroxyhexadecanoyl-CoA ⇌ H+ + NADH + 3-Oxopalmitoyl-CoA  (cytosol)
   Genes: HFBJIN_01740

15. (S)-3-Hydroxydodecanoyl-CoA:NAD+ oxidoreductase, EC 1.1.1.35
   NAD + (S)-3-Hydroxydodecanoyl-CoA ⇌ H+ + NADH + 3-Oxododecanoyl-CoA  (cytosol)
   Genes: HFBJIN_01740

16. (S)-Hydroxydecanoyl-CoA:NAD+ oxidoreductase, EC 1.1.1.35
   NAD + (S)-Hydroxydecanoyl-CoA ⇌ H+ + NADH + 3-Oxodecanoyl-CoA  (cytosol)
   Genes: HFBJIN_01740

17. (S)-Hydroxyoctanoyl-CoA:NAD+ oxidoreductase, EC 1.1.1.35
   NAD + (S)-Hydroxyoctanoyl-CoA ⇌ H+ + NADH + 3-Oxooctanoyl-CoA  (cytosol)
   Genes: HFBJIN_01740

18. 3alpha,7alpha,24-trihydroxy-5beta-cholestanoyl-CoA:NAD+ oxidoreductase, EC 1.1.1.35
   NAD + 3alpha,7alpha,24-Trihydroxy-5beta-cholestanoyl-CoA ⇌ H+ + NADH + 3alpha,7alpha-Dihydroxy-5beta-24-oxocholestanoyl-CoA  (cytosol)
   Genes: HFBJIN_01740

19. 3alpha,7alpha,12alpha,24-tetrahydroxy-5beta-cholestanoyl-CoA:NAD+ oxidoreductase, EC 1.1.1.35
   NAD + 3alpha,7alpha,12alpha,24-Tetrahydroxy-5beta-cholestanoyl-CoA ⇌ H+ + NADH + 3alpha,7alpha,12alpha-Trihydroxy-5beta-24-oxocholestanoyl-CoA  (cytosol)
   Genes: HFBJIN_01740

20. 3alpha,7alpha,12alpha,24-tetrahydroxy-5beta-cholestanoyl-CoA:NAD+ oxidoreductase, EC 1.1.1.35
   NAD + (24R,25R)-3alpha,7alpha,12alpha,24-Tetrahydroxy-5beta-cholestan-26- oyl-CoA ⇌ H+ + NADH + 3alpha,7alpha,12alpha-Trihydroxy-5beta-24-oxocholestanoyl-CoA  (cytosol)
   Genes: HFBJIN_01740

21. (3S)-3-Hydroxyacyl-CoA:NAD+ oxidoreductase, EC 1.1.1.35
   NAD + (Hydroxymethylphenyl)succinyl-CoA ⇌ H+ + NADH + Benzoylsuccinyl-CoA  (cytosol)
   Genes: HFBJIN_01740

22. (S)-3-hydroxyacyl-CoA:NAD+ oxidoreductase, EC 1.1.1.35
   H+ + NADH + 3-Oxoadipyl-CoA → NAD + (3S)-3-Hydroxyadipyl-CoA  (cytosol)
   Genes: HFBJIN_01740

23. (3S)-3-Hydroxyacyl-CoA:NAD+ oxidoreductase, EC 1.1.1.35
   NAD + (S)-3-Hydroxyacyl-CoA ⇌ H+ + NADH + 3-Oxoacyl-CoA  (cytosol)
   Genes: HFBJIN_01740

24. (S)-3-Hydroxytetradecanoyl-CoA:NAD+ oxidoreductase, EC 1.1.1.35
   H+ + NADH + 3-Oxotetradecanoyl-CoA → NAD + (S)-3-Hydroxytetradecanoyl-CoA  (cytosol)
   Genes: HFBJIN_01740

25. rxn07680, EC 1.1.1.35
   NAD + 3-Hydroxy-OPC8-CoA ⇌ H+ + NADH + 3-Oxo-OPC8-CoA  (cytosol)
   Genes: HFBJIN_01740

26. rxn07684, EC 1.1.1.35
   NAD + 3-Hydroxy-OPC6-CoA ⇌ H+ + NADH + 3-Oxo-OPC6-CoA  (cytosol)
   Genes: HFBJIN_01740

27. rxn07688, EC 1.1.1.35
   NAD + 3-Hydroxy-OPC4-CoA ⇌ H+ + NADH + 3-Oxo-OPC4-CoA  (cytosol)
   Genes: HFBJIN_01740

28. 3-hydroxy-5-methylhex-4-enoyl-CoA:NAD+ oxidoreductase, EC 1.1.1.35
   NAD + 3-Hydroxy-5-methylhex-4-enoyl-CoA ⇌ H+ + NADH + 5-Methyl-3-oxo-4-hexenoyl-CoA  (cytosol)
   Genes: HFBJIN_01740

29. 3-hydroxyacyl-CoA dehydrogenase (3-oxooctadecanoyl-CoA), EC 1.1.1.35
   NAD + (S)-3-Hydroxyoctadecanoyl-CoA → H+ + NADH + 3-Oxostearoyl-CoA  (cytosol)
   Genes: HFBJIN_01740

30. 3-Hydroxy-2-methylpropanoate:NAD+ oxidoreductase, EC 1.1.1.35
   NAD + (2R)-3-hydroxy-2-methylpropanoate ⇌ H+ + NADH + (2S)-2-methyl-3-oxopropanoate  (cytosol)
   Genes: HFBJIN_01740

Subsystem: L-glutamate degradation V (via hydroxyglutarate)